Model Exported from COBRA Toolbox (hongzhonglu/yeast_GEM_multi_omics_analysis): Transport [c, v]
Organism: Saccharomyces cerevisiae S288C
35 reactions and 11 genes.

- ATP + glutathione + H2O => ADP + glutathione + H+ + phosphate in the cytoplasm. reduced glutathione via ABC system, encoded by YCF1.
- glutathione (s_0750) <=> glutathione (s_0753) in the cytoplasm. glutathione transport, encoded by YCF1 or BPT1.
- glycogen (s_0773) => glycogen (s_0774) in the cytoplasm. glycogen vacuolar 'transport' via autophagy, no gene assigned.
- H+ (s_0802) + L-aspartate (s_0977) => H+ (s_0794) + L-aspartate (s_0973) in the cytoplasm. L-aspartate transport, encoded by AVT6.
- H+ (s_0802) + L-glutamate (s_0996) => H+ (s_0794) + L-glutamate (s_0991) in the cytoplasm. L-glutamate transport, encoded by AVT6.
- H+ (s_0802) + putrescine (s_1389) <=> H+ (s_0794) + putrescine (s_1391) in the cytoplasm. putrescine transport, encoded by TPO1 or TPO4.
- H+ (s_0802) + spermidine (s_1439) <=> H+ (s_0794) + spermidine (s_1441) in the cytoplasm. spermidine transport, encoded by TPO1 or TPO4.
- H+ (s_0802) + spermine (s_1442) <=> H+ (s_0794) + spermine (s_1444) in the cytoplasm. spermine transport, encoded by TPO2 or TPO1 or TPO4 or TPO3.
- H+ (s_0794) <=> H+ (s_0802) in the cytoplasm. H+ diffusion, no gene assigned.
- trehalose (s_1520) <=> trehalose (s_1522) in the cytoplasm. trehalose vacuolar transport, no gene assigned.
- H2O (s_0803) <=> H2O (s_0810) in the cytoplasm. water diffusion, no gene assigned.
- L-arginine (s_0968) <=> L-arginine (s_0965) in the cytoplasm. Probable vacuolar amino acid transporter YPQ3 (PQ-loop repeat-containing protein 3) (Protein RTC2) (Restriction of telomere capping protein 2), encoded by RTC2 or YPQ2. added after new annotation (PR #142)
- L-histidine (s_1009) <=> L-histidine (s_1006) in the cytoplasm. Probable vacuolar amino acid transporter YPQ3 (PQ-loop repeat-containing protein 3) (Protein RTC2) (Restriction of telomere capping protein 2), encoded by RTC2 or YPQ2. added after new annotation (PR #142)
- L-lysine (s_1028) <=> L-lysine (s_1025) in the cytoplasm. Probable vacuolar amino acid transporter YPQ3 (PQ-loop repeat-containing protein 3) (Protein RTC2) (Restriction of telomere capping protein 2), encoded by RTC2 or YPQ2. added after new annotation (PR #142)
- sodium (s_3775) + potassium (s_3776) + chloride (s_3777) <=> potassium (s_1373) + sodium (s_1437) + chloride (s_3778) in the cytoplasm. Vacuolar cation-chloride cotransporter 1 (Vacuolar homolog of CCC family protein 1), encoded by VHC1. added after new annotation (PR #142)
- H2O + Ca(2+) + ATP => H+ + phosphate + Ca(2+) + ADP in the cytoplasm. Calcium-transporting ATPase 2 (EC 3.6.3.8) (Vacuolar Ca(2+)-ATPase), encoded by PMC1. added after new annotation (PR #142)
- H+ (s_0794) + Ala-Glu (s_4038) <=> H+ (s_0802) + Ala-Glu (s_4039) in the cytoplasm. L-alanyl-L-glutamate transport in via proton symport, no gene assigned.
- H+ (s_0794) + Ala-Thr (s_4041) <=> H+ (s_0802) + Ala-Thr (s_4042) in the cytoplasm. Ala-Thr transport via proton symport, no gene assigned. added after the Biolog update (PR #149); Ala-Thr_N Source
- H+ (s_0794) + Gly-Met (s_4086) <=> H+ (s_0802) + Gly-Met (s_4087) in the cytoplasm. Gly-Met transport via proton symport, no gene assigned.
- H+ (s_0794) + Gly-Gln (s_4057) <=> H+ (s_0802) + Gly-Gln (s_4058) in the cytoplasm. Gly-Gln transport via proton symport, no gene assigned.
- H+ (s_0794) + Ala-Gln (s_4035) <=> H+ (s_0802) + Ala-Gln (s_4036) in the cytoplasm. Ala-Gln transport via proton symport, no gene assigned.
- H+ (s_0794) + Ala-His (s_4051) <=> H+ (s_0802) + Ala-His (s_4052) in the cytoplasm. Ala-His transport via proton symport, no gene assigned.
- H+ (s_0794) + Ala-Asp (s_4120) <=> H+ (s_0802) + Ala-Asp (s_4121) in the cytoplasm. ala-L-asp-L transport via proton symport, no gene assigned.
- H+ (s_0794) + Gly-Glu (s_4060) <=> H+ (s_0802) + Gly-Glu (s_4061) in the cytoplasm. Gly-Glu transport via proton symport (cytosol to vacuole), no gene assigned. added after the Biolog update (PR #149); Gly-Glu_N Source
- L-methionine (s_1029) <=> L-methionine (s_3758) in the cytoplasm. L-methionine transport, vacuoluar, no gene assigned. added after the Biolog update (PR #149); L-methionine_N Source
- L-threonine (s_1045) <=> L-threonine (s_4043) in the cytoplasm. L-threonine transport, vacuoluar, no gene assigned. added after the Biolog update (PR #149); L-threonine_N Source
- H+ (s_0794) + Met-Ala (s_4144) <=> H+ (s_0802) + Met-Ala (s_3757) in the cytoplasm. Met-Ala transport via proton symport (cytosol to vacuole), no gene assigned. added after the Biolog update (PR #149); Met-Ala_N Source
- H+ (s_0794) + Ala-Leu (s_4169) <=> H+ (s_0802) + Ala-Leu (s_3840) in the cytoplasm. Ala-Leu transport via proton symport (cytosol to vacuole), no gene assigned. added after the Biolog update (PR #149); Ala-Leu_N Source
- H+ (s_0794) + Ala-Gly (s_4171) <=> H+ (s_0802) + Ala-Gly (s_3838) in the cytoplasm. L-alanylglycine transport via proton antiport, no gene assigned.
- H+ (s_0794) + Gly-Asn (s_4054) <=> H+ (s_0802) + Gly-Asn (s_4055) in the cytoplasm. Gly-Asn transport via proton symport, no gene assigned. added after the Biolog update (PR #149); Gly-Asn_N Source
- H+ (s_0794) + L-alanine (s_0955) <=> H+ (s_0802) + L-alanine (s_3759) in the cytoplasm. L-alanine transport in via proton symport, no gene assigned.
- H+ (s_0794) + L-glycine (s_1003) <=> H+ (s_0802) + L-glycine (s_3839) in the cytoplasm. Glycine transport (vacuole), no gene assigned.
- ATP (s_0434) + ADP (s_3883) <=> ADP (s_0394) + ATP (s_3881) in the cytoplasm. ATP transport, no gene assigned.
- D-mannose 6-phosphate (s_0574) <=> D-mannose 6-phosphate (s_3898) in the cytoplasm. D-mannose 6-phosphate transport, no gene assigned.
- H+ (s_0802) + polyphosphate (s_4290) <=> H+ (s_0794) + polyphosphate (s_4018) in the cytoplasm. polyphosphate transport, v-c, no gene assigned. Volatile esters and polyphosphate curation (PR #337)